AGORA2 Bacillus atrophaeus 1013 1: Steroid metabolism
Organism: Bacillus atrophaeus 1013 1
3 reactions and 4 genes.

- Acetyl-CoA + cortisol <-> CoA + Hydrocortisone acetate in the cytosol. Acetyl-CoA:cortisol O-acetyltransferase, encoded by WP_003328310.1.
- 25(S)-trihydroxycoprostanoyl-CoA + NAD+ <-> 3a,7a-Dihydroxy-5b-24-oxocholestanoyl-CoA + H+ + NADH in the cytosol. 3alpha,7alpha,24-trihydroxy-5beta-cholestanoyl-CoA oxidoreductase (NAD), encoded by BATR131_RS07710 or WP_003327006.1.
- H2O + cholesterol ester <-> R total 2 position + cholesterol + H+ in the cytosol. cholesterol ester acylhydrolase, encoded by BATR131_RS07875.